Oxidative phosphorylation in Yarrowia lipolytica CLIB122
Subsystem of blankName (bioengtaltech/eciYali5-GEM), a genome-scale metabolic model of Yarrowia lipolytica CLIB122. It holds 10 reactions and 42 genes.

1. inorganic diphosphatase (568)
   diphosphate + H2O -> H+_p+1 + 2 phosphate  (cytoplasm)
   Genes: YALI0C11803g or YALI0F13541g

2. ATP synthase (226)
   4 H+_p+1 [cytoplasm] + ADP [mitochondrion] + phosphate [mitochondrion] -> H2O [mitochondrion] + 3 H+_p+1 [mitochondrion] + ATP [mitochondrion]
   Genes: (NP_075432 and NP_075433 and NP_075437 and YALI0F03179g and YALI0F02893g and YALI0D22022g and YALI0D12584g and YALI0D11814g and YALI0B06831g and YALI0F04774g and YALI0B03982g and YALI0D17490g and YALI0F20306g and YALI0E32164g) or YALI0B21527g

3. ferrocytochrome-c:oxygen oxidoreductase (438)
   4 ferrocytochrome c [mitochondrion] + 2 H+_p+1 [mitochondrion] + oxygen [mitochondrion] -> 4 ferricytochrome c [mitochondrion] + 2 H+_p+1 [cytoplasm] + 2 H2O [mitochondrion]
   Genes: YALI0D18568g and NP_075438 and NP_075434 and YALI0F04114g and YALI0E19723g and YALI0F03201g and YALI0E10144g and YALI0E16709g and YALI0F04103g and YALI0E12628g and YALI0D09273g and YALI0F03567g

4. ferrocytochrome-c:oxygen oxidoreductase (439)
   2 ferricytochrome c [mitochondrion] + 1.5 H+_p+1 [mitochondrion] + ubiquinol-6 [mitochondrion] -> 2 ferrocytochrome c [mitochondrion] + 1.5 H+_p+1 [cytoplasm] + ubiquinone-6 [mitochondrion]
   Genes: NP_075443 and YALI0A14806g and YALI0E34037g and YALI0A02915g and YALI0F24673g and YALI0B01540g and YALI0C12210g and YALI0F01771g and YALI0A17468g and YALI0F08613g and YALI0D09273g

5. ferrocytochrome-c:hydrogen-peroxide oxidoreductase (437)
   2 ferrocytochrome c + hydrogen peroxide -> 2 ferricytochrome c + 2 H2O  (mitochondrion)
   Genes: YALI0D09273g and YALI0F20504g

6. NADH dehydrogenase, cytosolic/mitochondrial (770)
   H+_p+1 [cytoplasm] + NADH [cytoplasm] + ubiquinone-6 [mitochondrion] -> NAD [cytoplasm] + ubiquinol-6 [mitochondrion]
   Genes: YALI0F25135g

7. NADH:ubiquinone oxidoreductase (773)
   H+_p+1 + NADH + ubiquinone-6 -> NAD + ubiquinol-6  (mitochondrion)
   Genes: YALI0F25135g Closed in the default model.

8. NADH dehydrogenase (complex I) (yli0029)
   5 H+_p+1 [mitochondrion] + NADH [mitochondrion] + ubiquinone-6 [mitochondrion] -> 4 H+_p+1 [cytoplasm] + NAD [mitochondrion] + ubiquinol-6 [mitochondrion]

9. inorganic diphosphatase (569)
   diphosphate + H2O -> H+_p+1 + 2 phosphate  (mitochondrion)
   Genes: YALI0C11803g or YALI0F13541g

10. FAD:ubiquinone oxidoreductase (yli0053)
   ubiquinone-6 + FADH2 -> ubiquinol-6 + FAD  (mitochondrion)
   Genes: YALI0C14806g

Genes: NP_075432, NP_075433, NP_075437, YALI0F03179g, YALI0F02893g, YALI0D22022g, YALI0D12584g, YALI0D11814g, YALI0B06831g, YALI0F04774g, YALI0B03982g, YALI0D17490g, YALI0F20306g, YALI0E32164g, YALI0B21527g, YALI0D09273g, YALI0F20504g, YALI0D18568g, NP_075438, NP_075434, YALI0F04114g, YALI0E19723g, YALI0F03201g, YALI0E10144g, YALI0E16709g, YALI0F04103g, YALI0E12628g, YALI0F03567g, NP_075443, YALI0A14806g, YALI0E34037g, YALI0A02915g, YALI0F24673g, YALI0B01540g, YALI0C12210g, YALI0F01771g, YALI0A17468g, YALI0F08613g, YALI0C11803g, YALI0F13541g, YALI0F25135g, YALI0C14806g